AGORA2 Fusobacterium nucleatum subsp animalis OT 420: Valine, leucine, and isoleucine metabolism
Organism: Fusobacterium nucleatum subsp animalis OT 420
10 reactions and 8 genes.

- 2 isobutyryl-CoA(4-) + O2 → 2 2-Methylprop-2-enoyl-CoA + 2 H2O in the cytosol. acyl-CoA dehydrogenase (Isobutiryl-CoA) (EC 1.3.8.1), encoded by NG73_RS08420 or NG73_RS02300 or NG73_RS12050.
- 3-hydroxy-2-methylpropanoate + NAD+ → 2-methyl-3-oxopropanoate + H+ + NADH in the cytosol. 3 hydroxyisobutyrate dehydrogenase (EC 1.1.1.31), encoded by NG73_RS08690.
- 2-Oxoglutarate + L-isoleucine ⇌ 3-methyl-2-oxopentanoate + L-glutamate in the cytosol. Isoleucine Transaminase (EC 2.6.1.42), no gene assigned.
- 3-methyl-2-oxopentanoate + CoA + NAD+ → 2-methylbutanoyl-CoA(4-) + CO2 + NADH in the cytosol. 2-oxoisovalerate dehydrogenase (acylating; 3-methyl-2-oxopentanoate) (EC 1.2.1.25), no gene assigned.
- 2 2-methylbutanoyl-CoA(4-) + O2 → 2 2-methylcrotonoyl-CoA(4-) + 2 H2O in the cytosol. (S)-2-methylbutanoyl-CoA:oxygen 2,3-oxidoreductase (EC 1.3.8.1), encoded by NG73_RS08420 or NG73_RS12050 or NG73_RS02300.
- H2O + L-leucine + NAD+ ⇌ 4-methyl-2-oxopentanoate + H+ + NADH + Ammonium in the cytosol. L-leucine:NAD+ oxidoreductase(deaminating) (EC 1.4.1.9), no gene assigned.
- 4-methyl-2-oxopentanoate + CoA + NAD+ ⇌ CO2 + Isovaleryl-CoA + NADH in the cytosol. 2-oxoisovalerate dehydrogenase (acylating; 4-methyl-2-oxopentaoate) (EC 1.2.1.25), no gene assigned.
- 2-methylacetoacetyl-CoA(4-) + CoA → Acetyl-CoA + Propanoyl-CoA in the cytosol. 2-Methylacetyl-CoA thiolase (EC 2.3.1.16), encoded by NG73_RS00370.
- CoA + NAD+ + Propanal → H+ + NADH + Propanoyl-CoA in the cytosol. methylmalonate-semialdehyde dehydrogenase (propanol) (EC 1.2.1.27), encoded by NG73_RS05595.
- Acetoacetate + Succinyl-CoA ⇌ Acetoacetyl-CoA + Succinate in the cytosol. 3-oxoacid CoA-transferase (Succinyl-CoA: acetoacetate) (EC 2.8.3.5), encoded by NG73_RS05480 and NG73_RS05485.